Methane metabolism in Lautropia mirabilis
Subsystem of 47671.4 (emmamglass/ProbioticsAndWomensHealth), a genome-scale metabolic model of Lautropia mirabilis. It holds 13 reactions and 13 genes.
The model file names no subsystems; reactions are grouped by the subsystem or pathway that their identifiers have in BiGG, VMH, KEGG or MetaCyc, so a group may be only a fragment of its pathway.
Gene identifiers with a prefix, such as oek:FFI11_000580, appear to be sequence matches in KEGG and can belong to other species.

- 7,8-didemethyl-8-hydroxy-5-deazariboflavin + lactyl-(2)-diphospho-(5')-guanosine => 10-[(2S,3S,4R)-5-{[(1S)-1-carboxylatoethyl phosphonato]oxy}-2,3,4-trihydroxypentyl]-8-hydroxy- 2,4-dioxo-2H,3H,4H,10H-pyrimido[4,5-b]quinolin-3-ide + H+ + GMP in the cytosol. (2S)-Lactyl-2-Diphospho-5'-Guanosine:7,8-Didemethyl-8-Hydroxy-5-Deazariboflavin Lactylphosphotransferase (EC 2.7.8.28), encoded by oek:FFI11_000580.
- L-Glutamate + GTP + 10-[(2S,3S,4R)-5-{[(1S)-1-carboxylatoethyl phosphonato]oxy}-2,3,4-trihydroxypentyl]-8-hydroxy- 2,4-dioxo-2H,3H,4H,10H-pyrimido[4,5-b]quinolin-3-ide => Coenzyme F420-1 + Phosphate + GDP + H+ in the cytosol. L-glutamate:coenzyme F420-0 ligase (GDP-forming) (EC 6.3.2.31), encoded by nal:B005_0946.
- Coenzyme F420-1 + L-Glutamate + GTP => Coenzyme F420 + Phosphate + GDP + H+ in the cytosol. L-glutamate:coenzyme F420-1 ligase (GDP-forming) (EC 6.3.2.34), encoded by nal:B005_0946.
- Reduced coenzyme F420 + 5,10-Methylenetetrahydromethanopterin <=> 5-Methyl-H4MPT + H+ + Coenzyme F420 in the cytosol. 5,10-Methylenetetrahydromethanopterin:coenzyme-F420 oxidoreductase (EC 1.5.98.2, 1.5.99.11), encoded by mtp:Mthe_0205.
- Formylmethanofuran + H2O <=> Formate + Methanofuran in the cytosol. rxn07849 (EC 1.2.99.5), encoded by mbu:Mbur_0335.
- S-Formylglutathione + H2O <=> GSH + Formate + H+ in the cytosol. S-FORMYLGLUTATHIONE-HYDROLASE-RXN (EC 3.1.2.12), encoded by lmir:NCTC12852_01023.
- NADP + Formate => NADPH + CO2 in the cytosol. Formate dehydrogenase (NADP+) (EC 1.17.1.10, 1.2.1.43), encoded by tjr:TherJR_0942.
- H4MPT + L-Serine <=> 5,10-Methylenetetrahydromethanopterin + H2O + Glycine in the cytosol. 5,10-methylenetetrahydromethanopterin:glycine hydroxymethyltransferase (EC 2.1.2.-, 2.1.2.1), encoded by lmir:NCTC12852_02579.
- Reducedferredoxin + CO2 + 3 H+ <=> CO + Oxidizedferredoxin + H2O in the cytosol. carbon-monoxide,water:ferredoxin oxidoreductase (EC 1.2.7.4), encoded by mmx:MmarC6_1172.
- S-(Hydroxymethyl)glutathione + NAD <=> NADH + H+ + S-Formylglutathione in the cytosol. RXN-2962 (EC 1.-.-.-, 1.1.1.284), encoded by lmir:NCTC12852_01024.
- Glycerone-phosphate + Glyceraldehyde3-phosphate <=> D-fructose-1,6-bisphosphate in the cytosol. Fructose-Bisphosphate Aldolase, Putative (EC 4.1.2.13), encoded by lmir:NCTC12852_02358.
- H2O + D-fructose-1,6-bisphosphate <=> Phosphate + D-fructose-6-phosphate in the cytosol. Fructose-1,6-Bisphosphatase, Putative / D-Fructose-1,6-Bisphosphate 1-Phosphohydrolase, Putative / Fbpase, Putative (EC 3.1.3.11), encoded by lmir:NCTC12852_01152 or lmir:NCTC12852_02258.
- ATP + D-fructose-6-phosphate <=> ADP + H+ + D-fructose-1,6-bisphosphate in the cytosol. Phosphofructokinase (EC 2.7.1.11), encoded by lmir:NCTC12852_01478.

Genes: oek:FFI11_000580, mbu:Mbur_0335, lmir:NCTC12852_02579, mmx:MmarC6_1172, lmir:NCTC12852_01023, nal:B005_0946, lmir:NCTC12852_01152, lmir:NCTC12852_02258, lmir:NCTC12852_01024, lmir:NCTC12852_02358, lmir:NCTC12852_01478, tjr:TherJR_0942, mtp:Mthe_0205